Path2Models BMID000000140543: Purine metabolism
Organism: Methanobrevibacter smithii (strain PS / ATCC 35061 / DSM 861)
64 reactions and 111 genes.
The model assigns no subsystems; reactions are grouped by the KEGG pathway of their KEGG reaction, so a group may be only a fragment of its pathway. Arrows are two-way because the pipeline did not curate directions.

reaction | equation | compartment | EC | gene rule | PMID
ATP:D-ribose-5-phosphate diphosphotransferase | H(+) + AMP + 5-phosphoribosyl diphosphate <=> ATP + D-ribose 5-phosphate | intracellular | 2.7.6.1 | MSM_RS07905 [Msm_1577] or MetaCyc_GHWZ_1617_MONOMER | -
D-Ribose 1,5-phosphomutase | alpha-D-ribose 1-phosphate(2-) <=> D-ribose 5-phosphate | intracellular | 5.4.2.2, 5.4.2.7 | glmM [Msm_0648] | -
ADP-ribose ribophosphohydrolase | H2O + ADP-D-ribose <=> 2 H(+) + AMP + D-ribose 5-phosphate | intracellular | 3.6.1.-, 3.6.1.13, 3.6.1.21, 3.6.1.53 | MetaCyc_GHWZ_1392_MONOMER | -
5-phosphoribosylamine:diphosphate phospho-alpha-D-ribosyltransferase (glutamate-amidating) | H2O + L-glutamine zwitterion + 5-phosphoribosyl diphosphate <=> diphosphate(3-) + 5-phosphonato-D-ribosylaminium(1-) + L-glutamate | intracellular | 2.4.2.14 | purF [Msm_1704] or MetaCyc_GHWZ_1746_MONOMER | -
Xanthosine-5'-phosphate:L-glutamine amido-ligase (AMP-forming) | H2O + 5'-xanthylate(2-) + ATP + L-glutamine zwitterion <=> 2 H(+) + diphosphate(3-) + GMP(3-) + AMP + L-glutamate | intracellular | 6.3.4.1, 6.3.5.2 | MSM_RS01685 [Msm_0343] or guaA [Msm_0345] or MetaCyc_GHWZ_376_MONOMER or MetaCyc_GHWZ_1172_MONOMER or MetaCyc_GHWZ_345_MONOMER or MetaCyc_GHWZ_347_MONOMER | -
5'-Phosphoribosylformylglycinamide:L-glutamine amido-ligase (ADP-forming) | H2O + ATP + L-glutamine zwitterion + N(2)-formyl-N(1)-(5-phospho-D-ribosyl)glycinamide(2-) <=> H(+) + 2-(Formamido)-N1-(5-prime-phosphoribosyl)acetamidine + ADP + L-glutamate + phosphate | intracellular | 6.3.5.3 | purL [Msm_1342] or purS [Msm_1548] or purQ [Msm_1549] or MetaCyc_GHWZ_830_MONOMER or MetaCyc_GHWZ_1378_MONOMER or MetaCyc_GHWZ_1587_MONOMER | -
2-(Formamido)-N1-(5-phosphoribosyl)acetamidine cyclo-ligase (ADP-forming) | H(+) + ATP + 2-(Formamido)-N1-(5-prime-phosphoribosyl)acetamidine <=> H(+) + 5-amino-1-(5-phosphonato-D-ribosyl)imidazol-3-ium + ADP + phosphate | intracellular | 6.3.3.1 | purM [Msm_1039] or MetaCyc_GHWZ_1064_MONOMER | -
1-(5-phospho-D-ribosyl)-5-amino-4-imidazolecarboxylate carboxy-lyase | 2 H(+) + 5-amino-1-(5-phosphonato-D-ribosyl)imidazole-4-carboxylate <=> CO(2) + 5-amino-1-(5-phosphonato-D-ribosyl)imidazol-3-ium | intracellular | 4.1.1.21 | MetaCyc_GHWZ_1323_MONOMER | -
ATP:carbamate phosphotransferase | 2 H(+) + carbamoyl phosphate(2-) + ADP <=> CO(2) + NH4(+) + ATP | intracellular | 2.7.2.2 | - | -
Adenine aminohydrolase | H(+) + adenine + H2O <=> NH4(+) + hypoxanthine | intracellular | 3.5.4.2 | ade [Msm_0874] or MetaCyc_GHWZ_892_MONOMER | -
IMP:diphosphate phospho-D-ribosyltransferase | hypoxanthine + 5-phosphoribosyl diphosphate <=> diphosphate(3-) + IMP(2-) | intracellular | 2.4.2.8 | MetaCyc_GHWZ_1396_MONOMER | -
IMP 1,2-hydrolase (decyclizing) | IMP(2-) + H2O <=> 5-formamido-1-(5-phospho-D-ribosyl)imidazole-4-carboxamide(2-) | intracellular | 2.1.2.3, 3.5.4.10 | MSM_RS04915 [Msm_0976] or MetaCyc_GHWZ_1001_MONOMER | -
5-formaminoimidazole-4-carboxamide-1-beta-D-ribofuranosyl 5'-monophosphate synthetase | ATP + 5-amino-1-(5-phospho-D-ribosyl)imidazole-4-carboxamide(2-) + formate <=> 5-formamido-1-(5-phospho-D-ribosyl)imidazole-4-carboxamide(2-) + ADP + phosphate | intracellular | 6.3.4.- | MSM_RS02500 [Msm_0506] or MetaCyc_GHWZ_512_MONOMER | -
10-Formyltetrahydrofolate:5'-phosphoribosyl-5-amino-4-imidazolecarboxamide formyltransferase | 10-formyltetrahydrofolate(2-) + 5-amino-1-(5-phospho-D-ribosyl)imidazole-4-carboxamide(2-) <=> 5-formamido-1-(5-phospho-D-ribosyl)imidazole-4-carboxamide(2-) + (6S)-5,6,7,8-tetrahydrofolate | intracellular | 2.1.2.3 | MSM_RS02500 [Msm_0506] | -
IMP:L-aspartate ligase (GDP-forming) | H(+) + IMP(2-) + L-aspartate(1-) + GTP <=> 2 H(+) + GDP(2-) + N(6)-(1,2-dicarboxylatoethyl)-AMP(4-) + phosphate | intracellular | 6.3.4.4 | MSM_RS07380 [Msm_1468] or MetaCyc_GHWZ_1506_MONOMER | -
N6-(1,2-dicarboxyethyl)AMP AMP-lyase (fumarate-forming) | AMP + fumarate(2-) <=> N(6)-(1,2-dicarboxylatoethyl)-AMP(4-) | intracellular | 4.3.2.2 | purB [Msm_1151] or MetaCyc_GHWZ_1185_MONOMER | -
ATP:GDP phosphotransferase | H(+) + GTP + ADP <=> ATP + GDP(2-) | intracellular | 2.7.4.6, 2.7.4.8 | ndk [Msm_0203] or MetaCyc_GHWZ_204_MONOMER | -
GTP:pyruvate 2-O-phosphotransferase | H(+) + pyruvate + GTP <=> H(+) + GDP(2-) + phosphoenolpyruvate | intracellular | 2.7.1.40 | ndk [Msm_0203] | -
GTP phosphohydrolase | H(+) + H2O + GTP <=> H(+) + GDP(2-) + phosphate | intracellular | 3.6.1.15, 3.6.1.3, 3.6.1.5, 3.6.5.-, 3.6.5.1, 3.6.5.2, 3.6.5.3, 3.6.5.4, 3.6.5.5, 3.6.5.6, 3.6.5.n1 | MetaCyc_GHWZ_918_MONOMER or MetaCyc_GHWZ_727_MONOMER or MetaCyc_GHWZ_728_MONOMER or MetaCyc_GHWZ_714_MONOMER | -
ATP:pyruvate 2-O-phosphotransferase | pyruvate + ATP <=> H(+) + ADP + phosphoenolpyruvate | intracellular | 2.7.1.40 | ndk [Msm_0203] or ppsA [Msm_0988] | -
dATP:pyruvate 2-O-phosphotransferase | pyruvate + dATP <=> H(+) + dADP + phosphoenolpyruvate | intracellular | 2.7.1.40 | ndk [Msm_0203] | -
ATP:dADP phosphotransferase | ATP + dADP <=> dATP + ADP | intracellular | 2.7.4.6 | ndk [Msm_0203] or MetaCyc_GHWZ_204_MONOMER | -
2'-Deoxyadenosine 5'-triphosphate:oxydized-thioredoxin 2'-oxidoreductase | thioredoxin + ATP <=> thioredoxin disulfide + H2O + dATP | intracellular | 1.17.4.2 | nrdD [Msm_1383] | -
Deoxyadenosine 5'-triphosphate:DNA deoxynucleotidyltransferase (DNA-directed) | diphosphate(3-) + DNA <=> dATP + DNA | intracellular | 2.7.7.7 | priL [Msm_0073] or MSM_RS05240 [Msm_1041] or MSM_RS06420 [Msm_1271] or polC [Msm_1384] or MSM_RS07445 [Msm_1481] | -
Deoxyguanosine 5'-triphosphate:DNA deoxynucleotidyltransferase (DNA-directed) | diphosphate(3-) + DNA <=> dGTP(3-) + DNA | intracellular | 2.7.7.7 | priL [Msm_0073] or MSM_RS05240 [Msm_1041] or MSM_RS06420 [Msm_1271] or polC [Msm_1384] or MSM_RS07445 [Msm_1481] | -
ATP:dGDP phosphotransferase | H(+) + ATP + dGDP <=> dGTP(3-) + ADP | intracellular | 2.7.4.6 | ndk [Msm_0203] or MetaCyc_GHWZ_204_MONOMER | -
2'-Deoxyguanosine 5'-triphosphate:oxydized-thioredoxin 2'-oxidoreductase | thioredoxin + GTP <=> thioredoxin disulfide + H2O + dGTP(3-) | intracellular | 1.17.4.2 | nrdD [Msm_1383] | -
2'-Deoxyguanosine 5'-triphosphate diphosphohydrolase | H2O + dGTP(3-) <=> H(+) + diphosphate(3-) + dGMP(2-) | intracellular | 3.5.4.25, 3.6.1.-, 3.6.1.19, 3.6.1.23, 3.6.1.55, 3.6.1.56 | MSM_RS06040 [Msm_1195] | -
2'-Deoxyguanosine 5'-monophosphate phosphohydrolase | H2O + dGMP(2-) <=> 2'-deoxyguanosine + phosphate | intracellular | 3.1.3.2, 3.1.3.31, 3.1.3.5, 3.1.3.6, 3.6.1.11 | surE [Msm_1218] | -
ATP:deoxyguanosine 5'-phosphotransferase | H(+) + dGMP(2-) + ADP <=> ATP + 2'-deoxyguanosine | intracellular | 2.7.1.113, 2.7.1.74 | surE [Msm_1218] | -
ATP diphosphate-lyase (cyclizing; 3',5'-cyclic-AMP-forming) | ATP <=> diphosphate(3-) + 3',5'-cyclic AMP(1-) | intracellular | 4.6.1.1 | cyaB [Msm_0721] or MetaCyc_GHWZ_734_MONOMER | -
ATP:polynucleotide adenylyltransferase | ATP + A 3'-phosphopolynucleotide <=> diphosphate(3-) + A 3'-phosphopolynucleotide | intracellular | 2.7.7.19, 2.7.7.48, 2.7.7.6 | spt4 [Msm_0196] or MSM_RS00960 [Msm_0197] or rpoA2 [Msm_0908] or MSM_RS04555 [Msm_0909] or rpoB [Msm_0910] or MSM_RS04565 [Msm_0911] or MSM_RS04570 [Msm_0912] or MSM_RS06835 [Msm_1356] or MSM_RS06935 [Msm_1376] or MSM_RS07190 [Msm_1428] or MSM_RS07210 [Msm_1432] or MSM_RS07215 [Msm_1433] or MSM_RS08175 [Msm_1631] or MSM_RS06825 [Msm_1354] | -
GTP:RNA guanylyltransferase (DNA-directed) | A 3'-phosphopolynucleotide + GTP <=> diphosphate(3-) + A 3'-phosphopolynucleotide | intracellular | 2.7.7.48, 2.7.7.6 | spt4 [Msm_0196] or MSM_RS00960 [Msm_0197] or rpoA2 [Msm_0908] or MSM_RS04555 [Msm_0909] or rpoB [Msm_0910] or MSM_RS04565 [Msm_0911] or MSM_RS04570 [Msm_0912] or MSM_RS06835 [Msm_1356] or MSM_RS06935 [Msm_1376] or MSM_RS07190 [Msm_1428] or MSM_RS07210 [Msm_1432] or MSM_RS07215 [Msm_1433] or MSM_RS08175 [Msm_1631] or MSM_RS06825 [Msm_1354] | -
AMP:diphosphate phospho-D-ribosyltransferase | adenine + 5-phosphoribosyl diphosphate <=> diphosphate(3-) + AMP | intracellular | 2.4.2.7, 2.4.2.8 | hpt [Msm_1359] or MetaCyc_GHWZ_1396_MONOMER | -
Xanthosine-5'-phosphate:ammonia ligase (AMP-forming) | 2 H(+) + diphosphate(3-) + GMP(3-) + AMP <=> NH4(+) + 5'-xanthylate(2-) + ATP | intracellular | 6.3.4.1, 6.3.5.2 | MSM_RS01685 [Msm_0343] or guaA [Msm_0345] | -
IMP:NAD+ oxidoreductase | H(+) + NADH(2-) + 5'-xanthylate(2-) <=> IMP(2-) + H2O + NAD(+) | intracellular | 1.1.1.205 | MSM_RS05560 [Msm_1102] or guaB [Msm_1629] or MetaCyc_GHWZ_490_MONOMER or MetaCyc_GHWZ_1078_MONOMER or MetaCyc_GHWZ_1079_MONOMER or MetaCyc_GHWZ_1133_MONOMER or MetaCyc_GHWZ_1670_MONOMER | -
Inosine 5'-monophosphate phosphohydrolase | inosine + phosphate <=> IMP(2-) + H2O | intracellular | 3.1.3.1, 3.1.3.31, 3.1.3.5 | surE [Msm_1218] | -
Inosine 5'-triphosphate pyrophosphohydrolase | H2O + ITP(3-) <=> H(+) + diphosphate(3-) + IMP(2-) | intracellular | 3.6.1.-, 3.6.1.19, 3.6.1.8 | MSM_RS06040 [Msm_1195] | -
GTP diphosphohydrolase (diphosphate-forming) | H2O + GTP <=> H(+) + diphosphate(3-) + GMP(3-) | intracellular | 3.5.4.25, 3.6.1.19, 3.6.1.55, 3.6.1.8, 3.6.1.9 | MSM_RS06040 [Msm_1195] | -
Guanosine 5'-monophosphate phosphohydrolase | guanosine + phosphate <=> GMP(3-) + H2O | intracellular | 3.1.3.1, 3.1.3.2, 3.1.3.25, 3.1.3.31, 3.1.3.5, 3.1.3.6, 3.6.1.11 | surE [Msm_1218] | -
GMP:diphosphate 5-phospho-alpha-D-ribosyltransferase | guanine + 5-phosphoribosyl diphosphate <=> diphosphate(3-) + GMP(3-) | intracellular | 2.4.2.22, 2.4.2.7, 2.4.2.8 | hpt [Msm_1359] | -
XTP pyrophosphohydrolase | H(+) + diphosphate(3-) + 5'-xanthylate(2-) <=> XTP(3-) + H2O | intracellular | 3.6.1.-, 3.6.1.19 | MSM_RS06040 [Msm_1195] or MetaCyc_GHWZ_1230_MONOMER | -
2'-Deoxyinosine-5'-triphosphate pyrophosphohydrolase | dITP + H2O <=> H(+) + diphosphate(3-) + dIMP | intracellular | 3.6.1.-, 3.6.1.19 | MSM_RS06040 [Msm_1195] | -
GTP diphosphate-lyase (cyclizing; 3',5'-cyclic-GMP-forming) | diphosphate(3-) + 3',5'-cyclic GMP(1-) <=> GTP | intracellular | 4.6.1.1, 4.6.1.2 | cyaB [Msm_0721] | -
1-(5'-Phosphoribosyl)-5-amino-4-imidazolecarboxamide:pyrophosphate phosphoribosyltransferase | 5-phosphoribosyl diphosphate + 5-amino-4-imidazolecarboxyamide <=> diphosphate(3-) + 5-amino-1-(5-phospho-D-ribosyl)imidazole-4-carboxamide(2-) | intracellular | 2.4.2.7 | hpt [Msm_1359] | -
1-(5'-Phosphoribosyl)-5-amino-4-(N-succinocarboxamide)-imidazole AMP-lyase | (2S)-2-[5-amino-1-(5-O-phosphonato-beta-D-ribosyl)imidazole-4-carboxamido]succinate <=> 5-amino-1-(5-phospho-D-ribosyl)imidazole-4-carboxamide(2-) + fumarate(2-) | intracellular | 4.3.2.2 | purB [Msm_1151] or MetaCyc_GHWZ_1185_MONOMER | -
Xanthosine 5'-phosphate phosphohydrolase | H2O + 5'-xanthylate(2-) <=> xanthosine + phosphate | intracellular | 3.1.3.5 | surE [Msm_1218] | -
dGTP:pyruvate 2-O-phosphotransferase | pyruvate + dGTP(3-) <=> H(+) + dGDP + phosphoenolpyruvate | intracellular | 2.7.1.40 | ndk [Msm_0203] | -
2'-Deoxyadenosine 5'-diphosphate:oxidized-thioredoxin 2'-oxidoreductase | thioredoxin + ADP <=> thioredoxin disulfide + H2O + dADP | intracellular | 1.17.4.1 | - | -
ATP:dAMP phosphotransferase | dADP + ADP <=> ATP + dAMP | intracellular | 2.7.4.11, 2.7.4.3 | MSM_RS03680 [Msm_0737] | -
2'-Deoxyadenosine 5'-monophosphate phosphohydrolase | H2O + dAMP <=> 2'-deoxyadenosine + phosphate | intracellular | 3.1.3.5 | surE [Msm_1218] | -
ATP:deoxyadenosine 5'-phosphotransferase | H(+) + dAMP + ADP <=> ATP + 2'-deoxyadenosine | intracellular | 2.7.1.74, 2.7.1.76 | surE [Msm_1218] | -
5-Phospho-D-ribosylamine:glycine ligase (ADP-forming) | H(+) + N(1)-(5-phospho-D-ribosyl)glycinamide(1-) + ADP + phosphate <=> glycine + ATP + 5-phosphonato-D-ribosylaminium(1-) | intracellular | 6.3.4.13 | purD [Msm_1227] or MetaCyc_GHWZ_1263_MONOMER | -
1-(5-Phosphoribosyl)-5-amino-4-carboxyimidazole:L-aspartate ligase (ADP-forming) | H(+) + (2S)-2-[5-amino-1-(5-O-phosphonato-beta-D-ribosyl)imidazole-4-carboxamido]succinate + ADP + phosphate <=> ATP + L-aspartate(1-) + 5-amino-1-(5-phosphonato-D-ribosyl)imidazole-4-carboxylate | intracellular | 6.3.2.6 | purC [Msm_1547] or MetaCyc_GHWZ_1585_MONOMER | -
5-carboxyamino-1-(5-phospho-D-ribosyl)imidazole carboxymutase | 5-amino-1-(5-phosphonato-D-ribosyl)imidazole-4-carboxylate <=> 5-carboxylatoamino-1-(5-O-phosphonato-D-ribosyl)imidazole(3-) | intracellular | 5.4.99.18 | purE [Msm_1287] | -
ATP:ADP phosphatransferase | ATP + ADP <=> ATP + ADP | intracellular | 2.4.2.12, 2.7.4.6, 3.6.4.10 | ndk [Msm_0203] | -
ATP:AMP phosphotransferase | AMP + ATP <=> 2 ADP | intracellular | 2.7.4.3 | MSM_RS03680 [Msm_0737] or MetaCyc_GHWZ_751_MONOMER | -
ATP:IDP phosphotransferase | H(+) + ATP + IDP <=> ITP(3-) + ADP | intracellular | 2.7.4.6 | ndk [Msm_0203] | -
guanosine 3'-diphosphate 5'-triphosphate 5'-phosphohydrolase | 2 H(+) + guanosine 3',5'-bis(diphosphate) + phosphate <=> H(+) + guanosine 3'-diphosphate 5'-triphosphate + H2O | intracellular | 3.6.1.11, 3.6.1.40 | MSM_RS07160 [Msm_1423] | -
ATP:dIDP phosphotransferase | dIDP + ATP <=> dITP + ADP | intracellular | 2.7.4.6 | ndk [Msm_0203] | -
ATP phosphohydrolase | H2O + ATP <=> H(+) + ADP + phosphate | intracellular | 3.6.3.6 | MSM_RS02140 [Msm_0433] or MSM_RS02145 [Msm_0434] or MSM_RS02150 [Msm_0435] or MSM_RS02155 [Msm_0436] or MSM_RS02160 [Msm_0437] or MSM_RS02165 [Msm_0438] or MSM_RS02170 [Msm_0439] or MSM_RS02175 [Msm_0440] or MSM_RS02180 [Msm_0441] or MetaCyc_GHWZ_61_MONOMER or MetaCyc_GHWZ_123_MONOMER or MetaCyc_GHWZ_143_MONOMER or MetaCyc_GHWZ_191_MONOMER or MetaCyc_GHWZ_282_MONOMER or MetaCyc_GHWZ_516_MONOMER or MetaCyc_GHWZ_693_MONOMER or MetaCyc_GHWZ_1018_MONOMER or MetaCyc_GHWZ_1053_MONOMER or MetaCyc_GHWZ_1218_MONOMER or MetaCyc_GHWZ_1231_MONOMER or MetaCyc_GHWZ_1232_MONOMER or MetaCyc_GHWZ_1314_MONOMER or MetaCyc_GHWZ_1492_MONOMER or MetaCyc_GHWZ_1565_MONOMER or MetaCyc_GHWZ_1687_MONOMER or MetaCyc_GHWZ_1831_MONOMER or MetaCyc_GHWZ_1832_MONOMER or MetaCyc_GHWZ_1837_MONOMER or MetaCyc_GHWZ_58_MONOMER or MetaCyc_GHWZ_114_MONOMER or MetaCyc_GHWZ_745_MONOMER | -
ATP:adenosine 5'-phosphotransferase | H(+) + AMP + ADP <=> adenosine + ATP | intracellular | 2.7.1.20, 2.7.1.74 | surE [Msm_1218] | -
Adenosine 5'-monophosphate phosphohydrolase | adenosine + phosphate <=> AMP + H2O | intracellular | 3.1.3.1, 3.1.3.2, 3.1.3.31, 3.1.3.5, 3.1.3.6, 3.6.1.11, 3.6.1.5, 3.6.1.9 | surE [Msm_1218] | -
Adenosine:phosphate alpha-D-ribosyltransferase | adenosine + phosphate <=> adenine + alpha-D-ribose 1-phosphate(2-) | intracellular | 2.4.2.1, 2.4.2.28 | - | -

Genes: MSM_RS07905, MetaCyc_GHWZ_1617_MONOMER, glmM, purF, MetaCyc_GHWZ_1746_MONOMER, purD, MetaCyc_GHWZ_1263_MONOMER, purM, MetaCyc_GHWZ_1064_MONOMER, purB, MetaCyc_GHWZ_1185_MONOMER, purC, MetaCyc_GHWZ_1585_MONOMER, MSM_RS04915, MetaCyc_GHWZ_1001_MONOMER, cyaB, MetaCyc_GHWZ_734_MONOMER, spt4, MSM_RS00960, rpoA2, MSM_RS04555, rpoB, MSM_RS04565, MSM_RS04570, MSM_RS06835, MSM_RS06935, MSM_RS07190, MSM_RS07210, MSM_RS07215, MSM_RS08175, MSM_RS06825, nrdD, priL, MSM_RS05240, MSM_RS06420, polC, MSM_RS07445, ndk, MetaCyc_GHWZ_204_MONOMER, MSM_RS03680, MetaCyc_GHWZ_751_MONOMER, MSM_RS07380, MetaCyc_GHWZ_1506_MONOMER, surE, hpt, MetaCyc_GHWZ_1396_MONOMER, ade, MetaCyc_GHWZ_892_MONOMER, MSM_RS05560, guaB, MetaCyc_GHWZ_490_MONOMER, MetaCyc_GHWZ_1078_MONOMER, MetaCyc_GHWZ_1079_MONOMER, MetaCyc_GHWZ_1133_MONOMER, MetaCyc_GHWZ_1670_MONOMER, MSM_RS01685, guaA, MetaCyc_GHWZ_376_MONOMER, MetaCyc_GHWZ_1172_MONOMER, MetaCyc_GHWZ_345_MONOMER, MetaCyc_GHWZ_347_MONOMER, MSM_RS07160, purL, purS, purQ, MetaCyc_GHWZ_830_MONOMER, MetaCyc_GHWZ_1378_MONOMER, MetaCyc_GHWZ_1587_MONOMER, MSM_RS06040, MetaCyc_GHWZ_1230_MONOMER, MSM_RS02500, MetaCyc_GHWZ_512_MONOMER, purE, MSM_RS02140, MSM_RS02145, MSM_RS02150, MSM_RS02155, MSM_RS02160, MSM_RS02165, MSM_RS02170, MSM_RS02175, MSM_RS02180, MetaCyc_GHWZ_61_MONOMER, MetaCyc_GHWZ_123_MONOMER, MetaCyc_GHWZ_143_MONOMER, MetaCyc_GHWZ_191_MONOMER, MetaCyc_GHWZ_282_MONOMER, MetaCyc_GHWZ_516_MONOMER, MetaCyc_GHWZ_693_MONOMER, MetaCyc_GHWZ_1018_MONOMER, MetaCyc_GHWZ_1053_MONOMER, MetaCyc_GHWZ_1218_MONOMER, MetaCyc_GHWZ_1231_MONOMER, MetaCyc_GHWZ_1232_MONOMER, MetaCyc_GHWZ_1314_MONOMER, MetaCyc_GHWZ_1492_MONOMER, MetaCyc_GHWZ_1565_MONOMER, MetaCyc_GHWZ_1687_MONOMER, MetaCyc_GHWZ_1831_MONOMER, MetaCyc_GHWZ_1832_MONOMER, MetaCyc_GHWZ_1837_MONOMER, MetaCyc_GHWZ_58_MONOMER, MetaCyc_GHWZ_114_MONOMER, MetaCyc_GHWZ_745_MONOMER, ppsA, MetaCyc_GHWZ_918_MONOMER, MetaCyc_GHWZ_727_MONOMER, MetaCyc_GHWZ_728_MONOMER, MetaCyc_GHWZ_714_MONOMER, MetaCyc_GHWZ_1392_MONOMER, MetaCyc_GHWZ_1323_MONOMER